A KEGG organism pathway
Organism: Campylobacter jejuni subsp. jejuni ICDCCJ07001 (Prokaryotes > Bacteria > Campylobacterota > Campylobacter)
Derived from the reference map by orthology, which does not show that the pathway is active here.

[Reaction sequence 1]
(1) L-Serine <=> O-Acetyl-L-serine. L-Serine + Acetyl-CoA <=> O-Acetyl-L-serine + CoA (R00586, EC 2.3.1.30). Catalysed by serine O-acetyltransferase: ICDCCJ07001_735.
(2) O-Acetyl-L-serine + Hydrogen sulfide => L-Cysteine. O-Acetyl-L-serine + Hydrogen sulfide <=> L-Cysteine + Acetate (R00897, EC 2.5.1.47). Catalysed by cysteine synthase: ICDCCJ07001_866.

[Reaction sequence 2 (genes listed for only part of it)]
(1) L-Aspartate => 4-Phospho-L-aspartate. ATP + L-Aspartate <=> ADP + 4-Phospho-L-aspartate (R00480, EC 2.7.2.4). Catalysed by aspartate kinase: ICDCCJ07001_530.
(2) 4-Phospho-L-aspartate => L-Aspartate 4-semialdehyde. L-Aspartate 4-semialdehyde + Orthophosphate + NADP+ <=> 4-Phospho-L-aspartate + NADPH + H+ (R02291, EC 1.2.1.11). Catalysed by aspartate-semialdehyde dehydrogenase: ICDCCJ07001_984.
(3) L-Aspartate 4-semialdehyde <=> L-Homoserine. Reaction R01773 or R01775. No gene is listed for this step.
(4) L-Homoserine <=> O-Succinyl-L-homoserine. Succinyl-CoA + L-Homoserine <=> CoA + O-Succinyl-L-homoserine (R01777, EC 2.3.1.46). Catalysed by homoserine O-succinyltransferase/O-acetyltransferase: ICDCCJ07001_1629.
(5) O-Succinyl-L-homoserine => L-Cystathionine. Reaction R03260. No gene is listed for this step.
(6) From the product of step 3: L-Homoserine => O-Phospho-L-homoserine. ATP + L-Homoserine <=> ADP + O-Phospho-L-homoserine (R01771, EC 2.7.1.39). Catalysed by homoserine kinase: ICDCCJ07001_127.
(7) O-Phospho-L-homoserine => L-Cystathionine. Reaction R13363. No gene is listed for this step.
(8) L-Cystathionine => L-Homocysteine. L-Cystathionine + H2O <=> L-Homocysteine + Ammonia + Pyruvate (R01286, EC 4.4.1.13). Catalysed by cysteine-S-conjugate beta-lyase: ICDCCJ07001_1326.
(9) L-Homocysteine => L-Methionine. 5-Methyltetrahydropteroyltri-L-glutamate + L-Homocysteine <=> Tetrahydropteroyltri-L-glutamate + L-Methionine (R04405, EC 2.1.1.14). Catalysed by 5-methyltetrahydropteroyltriglutamate--homocysteine methyltransferase: ICDCCJ07001_1153.

[Further reactions]
L-Methionine => S-Adenosyl-L-methionine. Orthophosphate + Diphosphate + S-Adenosyl-L-methionine <=> ATP + L-Methionine + H2O (R00177, EC 2.5.1.6). Catalysed by S-adenosylmethionine synthetase: ICDCCJ07001_1054.
5'-Methylthioadenosine => 5-Methylthio-D-ribose. 5'-Methylthioadenosine + H2O <=> Adenine + 5-Methylthio-D-ribose (R01401, EC 3.2.2.9). Catalysed by adenosylhomocysteine/aminodeoxyfutalosine nucleosidase: ICDCCJ07001_110.
5'-Methylthioadenosine => S-Methyl-5-thio-D-ribose 1-phosphate. 5'-Methylthioadenosine + Orthophosphate <=> Adenine + S-Methyl-5-thio-D-ribose 1-phosphate (R01402, EC 2.4.2.28). Catalysed by purine-nucleoside/S-methyl-5'-thioadenosine phosphorylase / adenosine deaminase: ICDCCJ07001_1165.
S-Adenosyl-L-homocysteine => S-Ribosyl-L-homocysteine. S-Adenosyl-L-homocysteine + H2O <=> S-Ribosyl-L-homocysteine + Adenine (R00194, EC 3.2.2.9). Catalysed by adenosylhomocysteine/aminodeoxyfutalosine nucleosidase: ICDCCJ07001_110.
S-Ribosyl-L-homocysteine => L-Homocysteine. S-Ribosyl-L-homocysteine <=> (S)-4,5-Dihydroxypentane-2,3-dione + L-Homocysteine (R01291, EC 4.4.1.21). Catalysed by S-ribosylhomocysteine lyase: ICDCCJ07001_1150.
Methanethiol => L-Methionine. O-Acetyl-L-homoserine + Methanethiol <=> L-Methionine + Acetate (R00651, EC 2.5.1.49). Catalysed by O-acetylhomoserine (thiol)-lyase: ICDCCJ07001_1630.
L-Homoserine => O-Acetyl-L-homoserine. Acetyl-CoA + L-Homoserine <=> CoA + O-Acetyl-L-homoserine (R01776, EC 2.3.1.31). Catalysed by homoserine O-succinyltransferase/O-acetyltransferase: ICDCCJ07001_1629.
O-Acetyl-L-homoserine => L-Homocysteine. O-Acetyl-L-homoserine + Hydrogen sulfide <=> L-Homocysteine + Acetate (R01287, EC 2.5.1.49). Catalysed by O-acetylhomoserine (thiol)-lyase: ICDCCJ07001_1630.
O-Acetyl-L-homoserine => L-Homocysteine. O-Acetyl-L-homoserine + Thiosulfate + Thioredoxin + H+ <=> L-Homocysteine + Sulfite + Thioredoxin disulfide + Acetate (R02026). Catalysed by O-acetylhomoserine (thiol)-lyase: ICDCCJ07001_1630.
2-Oxobutanoate <=> (S)-2-Aminobutanoate. (S)-2-Aminobutanoate + 2-Oxoglutarate <=> 2-Oxobutanoate + L-Glutamate (R10991, EC 2.6.1.42). Catalysed by branched-chain amino acid aminotransferase: ICDCCJ07001_247.
L-Cysteine <=> Pyruvate. L-Cysteine + H2O <=> Hydrogen sulfide + Pyruvate + Ammonia (R00782, EC 4.4.1.13). Catalysed by cysteine-S-conjugate beta-lyase: ICDCCJ07001_1326.
3-Sulfino-L-alanine => 3-Sulfinylpyruvate. 3-Sulfino-L-alanine + 2-Oxoglutarate <=> 3-Sulfinylpyruvate + L-Glutamate (R02619, EC 2.6.1.1). Catalysed by aspartate aminotransferase: ICDCCJ07001_734.
Mercaptopyruvate => 3-Mercaptolactate. 3-Mercaptolactate + NAD+ <=> Mercaptopyruvate + NADH + H+ (R03104, EC 1.1.1.27). Catalysed by L-lactate dehydrogenase: ICDCCJ07001_1120.
L-Cysteine <=> Mercaptopyruvate. L-Cysteine + 2-Oxoglutarate <=> Mercaptopyruvate + Glutamate (R00896, EC 2.6.1.1). Catalysed by aspartate aminotransferase: ICDCCJ07001_734.
L-Cysteate <=> 3-Sulfopyruvate. L-Cysteate + 2-Oxoglutarate <=> 3-Sulfopyruvate + L-Glutamate (R02433, EC 2.6.1.1). Catalysed by aspartate aminotransferase: ICDCCJ07001_734.
L-Cystine => Thiocysteine. L-Cystine + H2O <=> Pyruvate + Ammonia + Thiocysteine (R02408, EC 4.4.1.13). Catalysed by cysteine-S-conjugate beta-lyase: ICDCCJ07001_1326.
L-Serine => Dehydroalanine. L-Serine <=> Dehydroalanine + H2O (R00590, EC 4.3.1.17). Catalysed by L-serine dehydratase: ICDCCJ07001_1539.
3-Phosphonooxypyruvate <=> 3-Phospho-D-glycerate. 3-Phospho-D-glycerate + NAD+ <=> 3-Phosphonooxypyruvate + NADH + H+ (R01513, EC 1.1.1.95). Catalysed by D-3-phosphoglycerate dehydrogenase / 2-oxoglutarate reductase: ICDCCJ07001_846.
O-Phospho-L-serine => L-Cysteine. O-Phospho-L-serine + Hydrogen sulfide <=> L-Cysteine + Orthophosphate (R07274, EC 2.5.1.47). Catalysed by cysteine synthase: ICDCCJ07001_866.
1-Aminocyclopropane-1-carboxylate => 2-Oxobutanoate. 1-Aminocyclopropane-1-carboxylate + H2O <=> 2-Oxobutanoate + Ammonia (R00997, EC 3.5.99.7). Catalysed by 1-aminocyclopropane-1-carboxylate deaminase: ICDCCJ07001_547.
(2R)-3-Sulfolactate <=> 3-Sulfopyruvate. (2R)-3-Sulfolactate + NAD+ <=> 3-Sulfopyruvate + NADH + H+ (R07136, EC 1.1.1.37). Catalysed by malate dehydrogenase: ICDCCJ07001_479.

Name of this pathway: Cysteine and methionine metabolism - Campylobacter jejuni subsp. jejuni ICDCCJ07001
KEGG pathway cjn00270
Class: Metabolism > Amino acid metabolism

[Modules complete in this genome]
Cysteine biosynthesis, serine => cysteine (M00021)
